Organism: Mus musculus
Category: Metabolic
Propagated by homology from PW022455

Description:
A triglyceride (TG, triacylglycerol, TAG, or triacylglyceride) is an ester derived from glycerol and three fatty acids. Triglycerides are the main constituents of body fat in humans and other animals, as well as vegetable fat. They are also present in the blood to enable the bidirectional transference of adipose fat and blood glucose from the liver, and are a major component of human skin oils (Wikipedia). De novo biosynthesis of triglycerides is also known as the phosphatidic acid pathway, and it is mainly associated with the liver and adipose tissue. All membrane-localized enzymes are coloured dark green in the image. First, dihydroxyacetone phosphate (or glycerone phosphate) from glycolysis is used by the cytosolic enzyme glycerol-3-phosphate dehydrogenase [NAD(+)] to synthesize sn-glycerol 3-phosphate. Second, the mitochondrial outer membrane enzyme glycerol-3-phosphate acyltransferase esterifies an acyl-group to the sn-1 position of sn-glycerol 3-phosphate to form 1-acyl-sn-glycerol 3-phosphate (lysophosphatidic acid or LPA). The next three steps are localized to the endoplasmic reticulum membrane. The enzyme 1-acyl-sn-glycerol-3-phosphate acyltransferase converts LPA into phosphatidic acid (1,2-diacyl-sn-glycerol 3-phosphate) by esterifying an acyl-group to the sn-2 position of the glycerol backbone. Next, magnesium-dependent phosphatidate phosphatase catalyzes the conversion of phosphatidic acid into diacylglycerol. Last, the enzyme diacylglycerol O-acyltransferase synthesizes triacylglycerol from diacylglycerol and a fatty acyl-CoA.

Proteins:
Diacylglycerol O-acyltransferase 1 (Dgat1, Q9Z2A7); Glycerol-3-phosphate acyltransferase 1, mitochondrial (Gpam, Q61586); Phosphatidate phosphatase LPIN1 (Lpin1, Q91ZP3); 1-acyl-sn-glycerol-3-phosphate acyltransferase beta (Agpat2, Q8K3K7); Glycerol-3-phosphate dehydrogenase [NAD(+)], cytoplasmic (Gpd1, P13707)

Metabolites:
Coenzyme A; DG(16:1(9Z)/18:4(6Z,9Z,12Z,15Z)/0:0); Dihydroxyacetone phosphate; Docosadienoyl-CoA; Glycerol 3-phosphate; Hydrogen Ion; LPA(16:1(9Z)/0:0); NAD; NADH; PA(16:1(9Z)/18:4(6Z,9Z,12Z,15Z)); Palmitoleyl-CoA; Phosphate; Stearidonoyl-CoA; TG(16:1(9Z)/18:4(6Z,9Z,12Z,15Z)/22:2(13Z,16Z)); Water

Reactions and transport:
1. NADH + Dihydroxyacetone phosphate + Hydrogen Ion => NAD + Glycerol 3-phosphate; catalysed by Glycerol-3-phosphate dehydrogenase [NAD(+)], cytoplasmic (Gpd1)
2. Palmitoleyl-CoA + Glycerol 3-phosphate => Coenzyme A + LPA(16:1(9Z)/0:0); catalysed by Glycerol-3-phosphate acyltransferase 1, mitochondrial (Gpam)
3. Transport: LPA(16:1(9Z)/0:0) [Mitochondrial Outer Membrane] => LPA(16:1(9Z)/0:0) [Endoplasmic Reticulum Membrane]
4. LPA(16:1(9Z)/0:0) + Stearidonoyl-CoA => Coenzyme A + PA(16:1(9Z)/18:4(6Z,9Z,12Z,15Z)); catalysed by 1-acyl-sn-glycerol-3-phosphate acyltransferase beta (Agpat2)
5. PA(16:1(9Z)/18:4(6Z,9Z,12Z,15Z)) + Water => DG(16:1(9Z)/18:4(6Z,9Z,12Z,15Z)/0:0) + Phosphate; catalysed by Phosphatidate phosphatase LPIN1 (Lpin1)
6. DG(16:1(9Z)/18:4(6Z,9Z,12Z,15Z)/0:0) + Docosadienoyl-CoA => Coenzyme A + TG(16:1(9Z)/18:4(6Z,9Z,12Z,15Z)/22:2(13Z,16Z)); catalysed by Diacylglycerol O-acyltransferase 1 (Dgat1)

Linked pathways:
Glycolysis via Dihydroxyacetone phosphate

References:
PMID 8944226

Pathway: De Novo Triacylglycerol Biosynthesis TG(16:1(9Z)/18:4(6Z,9Z,12Z,15Z)/22:2(13Z,16Z)) (SMP0065637, PW066647)